Organism: Homo sapiens
Category: Metabolic

Summary:
A triglyceride (TG, triacylglycerol, TAG, or triacylglyceride) is an ester derived from glycerol and three fatty acids. Triglycerides are the main constituents of body fat in humans and other animals, as well as vegetable fat. They are also present in the blood to enable the bidirectional transference of adipose fat and blood glucose from the liver, and are a major component of human skin oils. (Wikipedia) De novo biosynthesis of triglycerides is also known as the phosphatidic acid pathway, and it is mainly associated with the liver and adipose tissue. All membrane-localized enzymes are coloured dark green in the image. First, dihydroxyacetone phosphate (or glycerone phosphate) from glycolysis is used by the cytosolic enzyme glycerol-3-phosphate dehydrogenase [NAD(+)] to synthesize sn-glycerol 3-phosphate. Second, the mitochondrial outer membrane enzyme glycerol-3-phosphate acyltransferase esterifies an acyl-group to the sn-1 position of sn-glycerol 3-phosphate to form 1-acyl-sn-glycerol 3-phosphate (lysophosphatidic acid or LPA). The next three steps are localized to the endoplasmic reticulum membrane. The enzyme 1-acyl-sn-glycerol-3-phosphate acyltransferase converts LPA into phosphatidic acid (1,2-diacyl-sn-glycerol 3-phosphate) by esterifying an acyl-group to the sn-2 position of the glycerol backbone. Next, magnesium-dependent phosphatidate phosphatase catalyzes the conversion of phosphatidic acid into diacylglycerol. Last, the enzyme diacylglycerol O-acyltransferase synthesizes triacylglycerol from diacylglycerol and a fatty acyl-CoA.

Proteins:
Glycerol-3-phosphate acyltransferase 1, mitochondrial (GPAM, Q9HCL2); Glycerol-3-phosphate dehydrogenase [NAD(+)], cytoplasmic (GPD1, P21695); 1-acyl-sn-glycerol-3-phosphate acyltransferase alpha (AGPAT1, Q99943); Diacylglycerol O-acyltransferase 1 (DGAT1, O75907); Phosphatidate phosphatase LPIN1 (LPIN1, Q14693)

Metabolites:
Coenzyme A; DG(22:5(4Z,7Z,10Z,13Z,16Z)/20:4(8Z,11Z,14Z,17Z)/0:0); Dihydroxyacetone phosphate; Eicosatetraenoyl-CoA; Glycerol 3-phosphate; Hydrogen Ion; LPA(22:5(4Z,7Z,10Z,13Z,16Z)/0:0); NAD; NADH; Osbondoyl-CoA; PA(22:5(4Z,7Z,10Z,13Z,16Z)/20:4(8Z,11Z,14Z,17Z)); Phosphate; TG(22:5(4Z,7Z,10Z,13Z,16Z)/20:4(8Z,11Z,14Z,17Z)/20:4(8Z,11Z,14Z,17Z)); Water

Reactions:
1. NADH + Dihydroxyacetone phosphate + Hydrogen Ion => NAD + Glycerol 3-phosphate; catalysed by Glycerol-3-phosphate dehydrogenase [NAD(+)], cytoplasmic (GPD1)
2. Osbondoyl-CoA + Glycerol 3-phosphate => Coenzyme A + LPA(22:5(4Z,7Z,10Z,13Z,16Z)/0:0); catalysed by Glycerol-3-phosphate acyltransferase 1, mitochondrial (GPAM)
3. LPA(22:5(4Z,7Z,10Z,13Z,16Z)/0:0) + Eicosatetraenoyl-CoA => Coenzyme A + PA(22:5(4Z,7Z,10Z,13Z,16Z)/20:4(8Z,11Z,14Z,17Z)); catalysed by 1-acyl-sn-glycerol-3-phosphate acyltransferase alpha (AGPAT1)
4. Water + PA(22:5(4Z,7Z,10Z,13Z,16Z)/20:4(8Z,11Z,14Z,17Z)) => DG(22:5(4Z,7Z,10Z,13Z,16Z)/20:4(8Z,11Z,14Z,17Z)/0:0) + Phosphate; catalysed by Phosphatidate phosphatase LPIN1 (LPIN1)
5. DG(22:5(4Z,7Z,10Z,13Z,16Z)/20:4(8Z,11Z,14Z,17Z)/0:0) + Eicosatetraenoyl-CoA => Coenzyme A + TG(22:5(4Z,7Z,10Z,13Z,16Z)/20:4(8Z,11Z,14Z,17Z)/20:4(8Z,11Z,14Z,17Z)); catalysed by Diacylglycerol O-acyltransferase 1 (DGAT1)

Linked pathways:
Glycolysis via Dihydroxyacetone phosphate

References:
PMID 18238778, PMID 21873652, PMID 16214399, PMID 8944226, PMID 24549054, PMID 7772607, PMID 14702039, PMID 17974005

Pathway: De Novo Triacylglycerol Biosynthesis TG(22:5(4Z,7Z,10Z,13Z,16Z)/20:4(8Z,11Z,14Z,17Z)/20:4(8Z,11Z,14Z,17Z)) (SMP0025601, PW026476)